Exchange and demand reactions in an organism or community that the file does not name
Subsystem of CP076683 (sDiegoMart/coralme), a genome-scale metabolic model of an organism or community that the file does not name. It holds 243 reactions.

Boundary reactions, extracellular space, both ways: D-Glucose; H2O; H+; Phosphate; Ammonium; Fe3+; Potassium; Magnesium; Mn2+; Co2+; Zinc; CO2; Cu2+; O2; Fe2+; Sulfate; Sodium; Cadmium; Nickel; Nitrogen.

Boundary reactions, extracellular space, closed by default: 2-Phosphoglycolate; 3,4-Dihydroxybenzoate; 3 Hydroxyphenylacetic acid; 3-Methylbutanoic acid; 3-Oxoadipate; 4-Hydroxy-benzyl alcohol; 4-Hydroxybenzoate; Chloride; L-Arabinose; 4-Aminobutanoate; Acetoacetate; Acetaldehyde; N-Acetyl-D-glucosamine; Acetate; Choline; Cis-Aconitate; R Acetoin; Adenosine; Inosine; Adenine; Acetamide; 2-Oxoglutarate; L-Malate; D-Alanine; L-Glutamine; Allantoin; Cys-Gly; Maltose; Maltotriose; Ornithine; Beta-Alanine; Cellobiose; Methanol; Butanesulfonate; Butanesulfonate; Butyrate (n-C4:0); Benzoate; Calcium; 1,5-Diaminopentane; Choline sulfate; Citrate; Succinate; Formate; P-Cresol; L-Carnitine; Cu+; Cyanate; Deoxyadenosine; Decanoate (n-C10:0); Dodecanoate (n-C12:0); 2-Dehydro-3-deoxy-D-gluconate; D-Lactate; Dimethyl sulfide; Dimethyl sulfoxide; Deoxyribose; D-Serine; D-Galacturonate; Hexadecanoate (n-C16:0); Hexadecenoate (n-C16:1); Octadecanoate (n-C18:0); Octadecenoate (n-C18:1); Tetradecanoate (n-C14:0); Ethanolamine; Ethanesulfonate; Ethanol; H2; Fe(III)dicitrate; Ferric 2,3-dihydroxybenzoylserine; Enterochelin; Fe-enterobactin; D-Fructose; Fumarate; Sn-Glycero-3-phosphocholine; Sn-Glycero-3-phospho-1-inositol; Glycerophosphoserine; D-Galactose; D-Galactonate; D-Galactarate; D-Glucosamine; D-Glucarate; D-Glucuronate; Glycerol 3-phosphate; D-Glyceraldehyde; Glycine betaine; Glycerol 2-phosphate; Glycerol; Guanosine; Guanine; Hydrogen sulfide; Protoheme; Hexanesulfonate; L-Homoserine; Hypoxanthine; Hexanoate (n-C6:0); Taurine; Isocitrate; Indole; Myo-Inositol; Isethionic acid; Lactose; L-Cysteate; L-Lactate; Maltoheptaose; Maltohexaose; Maltopentaose; Maltotetraose; D-Mannose 1-phosphate; D-Mannose; Molybdate; Methanesulfonate; NMN; Nitrite; N Ribosylnicotinamide; Nitrate; Nitric oxide; Uridine; Oxaloacetate; Octanoate (n-C8:0); Orotate; Phenylacetic acid; Phthiocerol dimycocerosate A (Mtb); Propionate (n-C3:0); 1-Propanol; Phenylpropanoate; Phosphonate; L-Prolinylglycine; Putrescine; Pyruvate; Urate; Spermidine; Urea; D-Ribose; Salmochelin-S4-Fe-III; Salmochelin-S4; D-Sorbitol; Shikimate; Sulfite; Sulfoacetate; D-tartrate; Toluene; Trehalose; Thiosulfate; Tetradecenoate (n-C14:1); Vanillin; Vanillate; Xanthine; Xanthosine; D-Xylose; Deoxycytidine; Hg2+.

Boundary reactions, extracellular space, closed by default: Tungstate; Selenite; Selenate; (R)-Pantothenate; Cob(I)alamin; Thymidine; Nicotinate; 4-aminobenzoyl-glutamate.

Boundary reactions, extracellular space, leaves the system: L-Leucine; L-Alanine; Glycine; L-Serine; L-Threonine; L-Arginine; L-Lysine; L-Aspartate; L-Phenylalanine; L-Proline; Cytosine; L-Glutamate; Glycolate; L-Histidine; 4-Hydroxyphenylacetate; L-Isoleucine; L-Methionine; L-Tryptophan; L-Tyrosine; L-Valine; Uracil; L-Cysteine; Thiamin; 5'-Deoxyadenosine; 2-heptyl-3-hydroxy-4-quinolone; 4-Amino-4-deoxy-L-arabinose modified core oligosaccharide lipid A; Core oligosaccharide lipid A; 4-Amino-4-deoxy-L-arabinose modified core oligosaccharide lipid A (G. metallireducens, variant 1); Pseudomonas aeruginosa KDO2-lipidA; Phosphoethanolamine KDO(2)-lipid (A); Cold adapted KDO(2)-lipid (A); KDO(2)-lipid (A); Arsenate; Arsenite; Diphosphate; D-Malate; Deoxyinosine; Deoxyuridine; Cytidine; Deoxyguanosine; Oxalate; reduced pyocyanin; 5-methylphenazine-1-carboxylic acid betaine; reduced phenazine-1-carboxylic acid; Glyoxylate; D-Fructose 6-phosphate; D-Glucose 6-phosphate; D-Glucose 1-phosphate; 2-Oxobutanoate; L-Asparagine; Glycogen; D-Gluconate; DAMP; Malonate; D-Mannitol; Itaconate; N-Acetyl-L-glutamate; Salicylate; (R)-3-Hydroxybutanoate; trans-4-Hydroxy-L-proline; Citraconate; L-alanylglycine; gly-pro-L; gly-glu-L; Sucrose.